Bacterial invasion of epithelial cells - Staphylococcus aureus subsp. aureus MW2 (CA-MRSA)
KEGG pathway sam05100
Organism: Staphylococcus aureus subsp. aureus MW2 (CA-MRSA) (Prokaryotes > Bacteria > Bacilli > Staphylococcus)
Genes are placed on KEGG's reference pathway by orthology. The organism may not use every step.
Class: Human Diseases > Infectious disease: bacterial

Genes:
  fnb (MW2421): ORFID:MW2421; fibronectin-binding protein homolog [K13732]
  fnbB (MW2420): ORFID:MW2420; fibronectin-binding protein homolog [K13733]
